One subsystem of 2047.689 (emmamglass/PATHGENN), a genome-scale metabolic model of Rothia dentocariosa: 6 reactions and 9 genes.
The model file names no subsystems; reactions are grouped by the subsystem or pathway that their identifiers have in BiGG, VMH, KEGG or MetaCyc, so a group may be only a fragment of its pathway.
Identifiers like avc:NCTC10951_01946 are KEGG genes, often of other species, which seem to stand in for this genome's matching genes.

reaction | equation | compartment | EC | gene rule | PMID
Undecaprenyl-diphosphate phosphohydrolase | Bactoprenyl diphosphate + H2O => Undecaprenylphosphate + Phosphate + 2 H+ | cytosol | 3.6.1.27 | avc:NCTC10951_01946 or rdn:HMPREF0733_11957 or psed:DM292_00360 | -
Udpmurac(Oyl-L-Ala-D-Gamma-Glu-L-Lys-D-Ala-D-Ala):Undecaprenyl-Phosphate Phospho-N-Acetylmuramoyl-Pentapeptide-Transferase | UDPMurAc(oyl-L-Ala-D-gamma-Glu-L-Lys-D-Ala-D-Ala) + Undecaprenylphosphate <=> MurAc(oyl-L-Ala-D-gamma-Glu-L-Lys-D-Ala-D-Ala)-diphospho- undecaprenol + UMP | cytosol | 2.7.8.13 | rdn:HMPREF0733_11668 | -
Udp-N-Acetylmuramoyl-L-Alanyl-Gamma-D-Glutamyl-Meso-2,6-Diaminopimeloyl-D-Alanyl-D-Alanine:Undecaprenyl-Phosphate Phospho-N-Acetylmuramoyl-Pentapeptide-Transferase | Undecaprenylphosphate + UDP-N-acetylmuramoyl-L-alanyl-D-glutamyl-6-carboxy-L-lysyl-D-alanyl- D-alanine <=> UMP + Undecaprenyl-diphospho-N-acetylmuramoyl-L-alanyl-D-glutamyl-meso-2-6-diaminopimeloyl-D-alanyl-D-alanine | cytosol | 2.7.8.13 | rdn:HMPREF0733_11668 | -
Udp-N-Acetyl-D-Glucosamine:Undecaprenyl-Diphospho-N-Acetylmuramoyl-L-Alanyl-Gamma-D-Glutamyl-Meso-2,6-Diaminopimeloyl-D-Alanyl-D-Alanine 4-Beta-N-Acetylglucosaminlytransferase | Undecaprenyl-diphospho-N-acetylmuramoyl-L-alanyl-D-glutamyl-meso-2-6-diaminopimeloyl-D-alanyl-D-alanine + UDP-N-acetylglucosamine <=> Undecaprenyl-diphospho-N-acetylmuramoyl--N-acetylglucosamine-L-ala-D-glu-meso-2-6-diaminopimeloyl-D-ala-D-ala + UDP | cytosol | 2.4.1.227 | rdn:HMPREF0733_11671 or noo:FE634_15380 or lxy:O159_16300 | -
Udp-N-Acetyl-D-Glucosamine:N-Acetyl-Alpha-D-Muramyl(Oyl-L-Ala-Gamma-D-Glu-L-Lys-D-Ala-D-Ala)-Diphosphoundecaprenol 4-Beta-N-Acetylglucosaminlytransferase | MurAc(oyl-L-Ala-D-gamma-Glu-L-Lys-D-Ala-D-Ala)-diphospho- undecaprenol + UDP-N-acetylglucosamine <=> Undecaprenyl-diphospho-N-acetylmuramoyl-(N-acetylglucosamine)-L-alanyl-gamma-D-glutamyl-L-lysyl-D-alanyl-D-alanine + UDP | cytosol | 2.4.1.227 | rdn:HMPREF0733_11671 or noo:FE634_15380 or lxy:O159_16300 | -
Udp-N-Acetylmuramoyl-L-Alanyl-D-Glutamyl-L-Lysine:Alanyl-D-Alanine Ligase (Adp-Forming) | UDP-N-acetylmuramoyl-L-alanyl-D-glutamyl-L-lysine + ATP + Ala-Ala <=> UDP-N-acetylmuramoyl-L-alanyl-D-glutamyl-L-lysyl-D-alanyl-D-alanine + ADP + Phosphate + H+ | cytosol | 6.3.2.10 | rdn:HMPREF0733_11667 or net:Neut_0907 | -

Genes: avc:NCTC10951_01946, rdn:HMPREF0733_11957, psed:DM292_00360, rdn:HMPREF0733_11671, noo:FE634_15380, lxy:O159_16300, rdn:HMPREF0733_11667, net:Neut_0907, rdn:HMPREF0733_11668

Subsystem: Peptidoglycan biosynthesis